L-arabinose degradation I in an organism or community that the file does not name
Subsystem of CFT073 (PaulineGHG/aucomana), a genome-scale metabolic model of an organism or community that the file does not name. It holds 3 reactions and 5 genes.

1. L-arabinose isomerase
   L-Arabinose ⇌ L-ribulose  (cytosol)
   Genes: c0074

2. L-ribulokinase
   ATP + L-ribulose → H+ + L-ribulose 5-phosphate + ADP  (cytosol)
   Genes: c0075

3. L-ribulose-5-phosphate 4-epimerase
   L-ribulose 5-phosphate ⇌ D-xylulose 5-phosphate  (cytosol)
   Genes: (c5288) or (c0073) or (c4406)